AGORA2 Bacillus cereus Q1: Bile acid synthesis
Organism: Bacillus cereus Q1
3 reactions and 13 genes.

- 3a,7a-Dihydroxy-5b-24-oxocholestanoyl-CoA + Coenzyme A → chenodeoxycholoyl coenzyme a + Propanoyl-CoA in the cytosol. Propanoyl Coenzyme A C-Acyltransferase cytosolic, encoded by WP_001084170.1.
- choloyl-CoA(4-) + Water → Cholate + Coenzyme A + proton in the cytosol. Palmitoyl Coenzyme A Hydrolase, encoded by WP_000134912.1 or BCQ_RS11500. MetaNetX MNXR103558.
- Nicotinamide adenine dinucleotide + 5beta-cholestane-3alpha,7alpha,26-triol ⇌ proton + Nicotinamide adenine dinucleotide - reduced + 3alpha,7alpha-dihydroxy-5beta-cholestan-26-al in the cytosol. Alcohol Dehydrogenase Bile Acid Biosynthesis, encoded by BCQ_RS21035 or BCQ_RS12675 or WP_000645254.1 or BCQ_RS04395 or BCQ_RS14835 or BCQ_RS11120 or WP_000546055.1 or WP_001158493.1 or WP_000644320.1 or WP_000437339.1. MetaNetX MNXR105375.